One subsystem of AC (cumbof/muODE), a genome-scale metabolic model of an organism or community that the file does not name: 4 reactions and 1 gene.

reaction | equation | compartment | EC | gene rule | PMID
3-Oxopropanoate:NAD+ oxidoreductase (decarboxylating, CoA-acetylating) | NAD + CoA + 3-Oxopropanoate → CO2 + NADH + Acetyl-CoA | cytosol | 1.2.1.18 | - | -
3-Oxopropanoate:NADP+ oxidoreductase (decarboxylating, CoA-acetylating) | NADP + CoA + 3-Oxopropanoate → CO2 + NADPH + Acetyl-CoA | cytosol | 1.2.1.18 | - | -
3-oxopropanoate:NADP+ oxidoreductase (CoA-malonylating) | NADP + CoA + 3-Oxopropanoate ⇌ H+ + NADPH + Malonyl-CoA | cytosol | 1.2.1.18 | - | -
3-Hydroxypropionyl-CoA hydro-lyase | 3-Hydroxypropanoyl-CoA ⇌ H2O + Acrylyl-CoA | cytosol | 4.2.1.116 | CP102254_1_1140 | -

Subsystem: acrylate degradation